iLME620 (saranicolesousa/Project): Transport reactions
Organism: an organism or community that the file does not name
89 reactions.

1. Manganese transport via ABC system
   H2O [unknownCompartment1] + ATP [unknownCompartment1] + Manganese ion [unknownCompartment2] → ADP [unknownCompartment1] + H+ [unknownCompartment1] + Phosphate [unknownCompartment1] + Manganese ion [unknownCompartment1]

2. Zinc transport via ABC system
   H2O [unknownCompartment1] + ATP [unknownCompartment1] + Zinc ion [unknownCompartment2] → ADP [unknownCompartment1] + H+ [unknownCompartment1] + Phosphate [unknownCompartment1] + Zinc ion [unknownCompartment1]

3. Mg cation transporter
   Magnesium ion [unknownCompartment2] → Magnesium ion [unknownCompartment1]

4. Zn cation transporter
   Zinc ion [unknownCompartment2] → Zinc ion [unknownCompartment1]

5. Co cation transporter
   CO2 [unknownCompartment2] → CO2 [unknownCompartment1]

6. Cobalt transport via ABC system
   H2O [unknownCompartment1] + ATP [unknownCompartment1] + CO2 [unknownCompartment2] → ADP [unknownCompartment1] + H+ [unknownCompartment1] + Phosphate [unknownCompartment1] + CO2 [unknownCompartment1]

7. Nickel permease
   H+ [unknownCompartment2] + Nickel ion [unknownCompartment2] → H+ [unknownCompartment1] + Nickel ion [unknownCompartment1]

8. Nickel transport via ABC system
   H2O [unknownCompartment1] + ATP [unknownCompartment1] + Nickel ion [unknownCompartment2] → ADP [unknownCompartment1] + H+ [unknownCompartment1] + Phosphate [unknownCompartment1] + Nickel ion [unknownCompartment1]

9. Molybdenum transport via ABC system
   H2O [unknownCompartment1] + ATP [unknownCompartment1] + Molybdenum ion [unknownCompartment2] → ADP [unknownCompartment1] + H+ [unknownCompartment1] + Phosphate [unknownCompartment1] + Molybdenum ion [unknownCompartment1]

10. PEP-driven transporter of D-mannose
   Protein N(pi)-phospho-L-histidine [unknownCompartment1] + D-Mannose [unknownCompartment2] → Protein-L-histidine [unknownCompartment1] + D-Mannose 6-phosphate [unknownCompartment1]

11. PEP-driven transporter of D-cellobiose, EC 2.7.1.69
   Protein N(pi)-phospho-L-histidine [unknownCompartment1] + Cellobiose [unknownCompartment2] → Protein-L-histidine [unknownCompartment1] + cellobiose 6-phosphate [unknownCompartment1]

12. PEP-driven transporter of trehalose, EC 2.7.1.69
   Protein N(pi)-phospho-L-histidine [unknownCompartment1] + trehalose [unknownCompartment2] → Protein-L-histidine [unknownCompartment1] + alpha,alpha'-Trehalose 6-phosphate [unknownCompartment1]

13. PEP-driven transporter of N-Acetyl-D-glucosamine, EC 2.7.1.69
   Protein N(pi)-phospho-L-histidine [unknownCompartment1] + N-Acetyl-D-glucosamine [unknownCompartment2] → Protein-L-histidine [unknownCompartment1] + N-Acetyl-D-glucosamine 6-phosphate [unknownCompartment1]

14. putrescine ABC transporter ATPase, EC 3.6.3.31
   H2O [unknownCompartment1] + ATP [unknownCompartment1] + Putrescine [unknownCompartment2] → ADP [unknownCompartment1] + H+ [unknownCompartment1] + Phosphate [unknownCompartment1] + Putrescine [unknownCompartment1]

15. spermidine ABC transporter ATPase, EC 3.6.3.31
   H2O [unknownCompartment1] + ATP [unknownCompartment1] + Spermidine [unknownCompartment2] → ADP [unknownCompartment1] + H+ [unknownCompartment1] + Phosphate [unknownCompartment1] + Spermidine [unknownCompartment1]

16. ABC transporter of phosphate, EC 3.6.3.27
   H2O [unknownCompartment1] + ATP [unknownCompartment1] + Phosphate [unknownCompartment2] → ADP [unknownCompartment1] + H+ [unknownCompartment1] + 2 Phosphate [unknownCompartment1]

17. ABC transporter of stachydrine
   H2O [unknownCompartment1] + ATP [unknownCompartment1] + Stachydrine [unknownCompartment2] → ADP [unknownCompartment1] + H+ [unknownCompartment1] + Phosphate [unknownCompartment1] + Stachydrine [unknownCompartment1]

18. ABC transporter of glycine betaine
   H2O [unknownCompartment1] + ATP [unknownCompartment1] + Glycine betaine [unknownCompartment2] → ADP [unknownCompartment1] + H+ [unknownCompartment1] + Phosphate [unknownCompartment1] + Glycine betaine [unknownCompartment1]

19. ABC transporter of nitrate
   H2O [unknownCompartment1] + ATP [unknownCompartment1] + Nitrate [unknownCompartment2] → ADP [unknownCompartment1] + H+ [unknownCompartment1] + Phosphate [unknownCompartment1] + Nitrate [unknownCompartment1]

20. ABC transporter of hydrogen carbonate
   H2O [unknownCompartment1] + ATP [unknownCompartment1] + Bicarbonate [unknownCompartment2] → ADP [unknownCompartment1] + H+ [unknownCompartment1] + Phosphate [unknownCompartment1] + Bicarbonate [unknownCompartment1]

21. D-xylose proton-symporter
   H+ [unknownCompartment2] + D-Xylose [unknownCompartment2] → H+ [unknownCompartment1] + D-Xylose [unknownCompartment1]

22. xylose ABC transporter permease
   H2O [unknownCompartment1] + ATP [unknownCompartment1] + D-Xylose [unknownCompartment2] → ADP [unknownCompartment1] + H+ [unknownCompartment1] + Phosphate [unknownCompartment1] + D-Xylose [unknownCompartment1]

23. ribose ABC transporter permease, EC 3.6.3.17
   H2O [unknownCompartment1] + ATP [unknownCompartment1] + D-Ribose [unknownCompartment2] → ADP [unknownCompartment1] + H+ [unknownCompartment1] + Phosphate [unknownCompartment1] + D-Ribose [unknownCompartment1]

24. arabinose ABC transporter permease
   H2O [unknownCompartment1] + ATP [unknownCompartment1] + L-Arabinose [unknownCompartment2] → ADP [unknownCompartment1] + H+ [unknownCompartment1] + Phosphate [unknownCompartment1] + L-Arabinose [unknownCompartment1]

25. chloride channel protein EriC
   Chloride ion [unknownCompartment2] → Chloride ion [unknownCompartment1]

26. glycerol uptake facilitator related permease
   H+ [unknownCompartment2] + Glycerol [unknownCompartment2] → H+ [unknownCompartment1] + Glycerol [unknownCompartment1]

27. Cyanate permease
   Cyanate [unknownCompartment2] → H+ [unknownCompartment1] + Cyanate [unknownCompartment1]

28. PTS system sucrose transporter subunit IIBCA, EC 2.7.1.69
   Protein N(pi)-phospho-L-histidine [unknownCompartment1] + Sucrose [unknownCompartment2] → Protein-L-histidine [unknownCompartment1] + Sucrose 6-phosphate [unknownCompartment1]

29. vitamin C permease
   H+ [unknownCompartment2] + Ascorbate [unknownCompartment2] → H+ [unknownCompartment1] + Ascorbate [unknownCompartment1]

30. Xanthine permease
   H+ [unknownCompartment2] + Xanthine [unknownCompartment2] → H+ [unknownCompartment1] + Xanthine [unknownCompartment1]

31. Uracil permease
   H+ [unknownCompartment2] + Uracil [unknownCompartment2] → H+ [unknownCompartment1] + Uracil [unknownCompartment1]

32. PEP-driven transporter of D-Glucose, EC 2.7.1.69
   Protein N(pi)-phospho-L-histidine [unknownCompartment1] + D-Glucose [unknownCompartment2] → D-Glucose 6-phosphate [unknownCompartment1] + Protein-L-histidine [unknownCompartment1]

33. D-glucose permease
   H+ [unknownCompartment2] + D-Glucose [unknownCompartment2] → H+ [unknownCompartment1] + D-Glucose [unknownCompartment1]

34. H+/gluconate symporter related permease
   H+ [unknownCompartment2] + D-Gluconate [unknownCompartment2] → H+ [unknownCompartment1] + D-Gluconate [unknownCompartment1]

35. gamma-aminobutyrate permease
   H+ [unknownCompartment2] + 4-Aminobutanoate [unknownCompartment2] → H+ [unknownCompartment1] + 4-Aminobutanoate [unknownCompartment1]

36. PEP-driven transporter of D-fructose, EC 2.7.1.69
   Protein N(pi)-phospho-L-histidine [unknownCompartment1] + D-Fructose [unknownCompartment2] → D-Fructose 6-phosphate [unknownCompartment1] + Protein-L-histidine [unknownCompartment1]

37. PTS system galactitol-specific transporter subunit IIB, EC 2.7.1.69
   Protein N(pi)-phospho-L-histidine [unknownCompartment1] + Galactitol [unknownCompartment2] → Protein-L-histidine [unknownCompartment1] + Galactitol 1-phosphate [unknownCompartment1]

38. PTS system mannitol-specific transporter subunit IIA domain-containing protein, EC 2.7.1.69
   Protein N(pi)-phospho-L-histidine [unknownCompartment1] + D-Mannitol [unknownCompartment2] → Protein-L-histidine [unknownCompartment1] + D-Mannitol 1-phosphate [unknownCompartment1]

39. Nicotinamide mononucleotide transporter
   NMN [unknownCompartment2] → Nicotinamide mononucleotide [unknownCompartment1]

40. Water Channel
   H2O [unknownCompartment2] ⇌ H2O [unknownCompartment1]

41. ammonia permease
   H+ [unknownCompartment2] + Ammonium [unknownCompartment2] → H+ [unknownCompartment1] + Ammonium [unknownCompartment1]

42. Lysine transporter
   H+ [unknownCompartment2] + L-Lysine [unknownCompartment2] ⇌ H+ [unknownCompartment1] + L-Lysine [unknownCompartment1]

43. Nitrate transporter
   Nitrate [unknownCompartment2] → Nitrate [unknownCompartment1]

44. Formate exporter via passive diffusion
   Formate [unknownCompartment1] → Formate [unknownCompartment2]

45. Glutamine ABC transporter ATPase, EC 3.6.3.21
   H2O [unknownCompartment1] + ATP [unknownCompartment1] + L-Glutamine [unknownCompartment2] → ADP [unknownCompartment1] + H+ [unknownCompartment1] + Phosphate [unknownCompartment1] + L-Glutamine [unknownCompartment1]

46. D-methionine ABC transporter ATPase
   H2O [unknownCompartment1] + ATP [unknownCompartment1] + D-Methionine [unknownCompartment2] → ADP [unknownCompartment1] + H+ [unknownCompartment1] + Phosphate [unknownCompartment1] + D-Methionine [unknownCompartment1]

47. Oxygen diffusion
   O2 [unknownCompartment2] ⇌ Oxygen [unknownCompartment1]

48. CO2 diffusion
   CO2 [unknownCompartment2] ⇌ CO2 [unknownCompartment1]

49. Ethanol transporter
   Ethanol [unknownCompartment1] → Ethanolamine [unknownCompartment2]

50. Acetate transporter
   H+ [unknownCompartment1] + Acetate [unknownCompartment1] → H+ [unknownCompartment2] + Acetate [unknownCompartment2]

51. Biotin transporter
   H+ [unknownCompartment2] + Biotin [unknownCompartment2] → Biotin [unknownCompartment1] + H+ [unknownCompartment1]

52. Lactate transporter
   H+ [unknownCompartment1] + D-Lactate [unknownCompartment1] → H+ [unknownCompartment2] + D-Lactate [unknownCompartment2]

53. Nicotinate transporter
   H+ [unknownCompartment2] + Nicotinate [unknownCompartment2] → H+ [unknownCompartment1] + Nicotinate [unknownCompartment1]

54. Folate transporter
   H+ [unknownCompartment2] + Folate [unknownCompartment2] → H+ [unknownCompartment1] + Folate [unknownCompartment1]

55. Thiamine transporter
   H+ [unknownCompartment2] + Thiamine [unknownCompartment2] → H+ [unknownCompartment1] + Thiamine [unknownCompartment1]

56. Pantothenate transporter
   H+ [unknownCompartment2] + Pantothenate [unknownCompartment2] → H+ [unknownCompartment1] + (R)-Pantothenate [unknownCompartment1]

57. Fructose permease
   H+ [unknownCompartment2] + D-Fructose [unknownCompartment2] → H+ [unknownCompartment1] + D-Fructose [unknownCompartment1]

58. Valine transporter
   H+ [unknownCompartment2] + L-Valine [unknownCompartment2] → H+ [unknownCompartment1] + L-Valine [unknownCompartment1]

59. Isoleucine transporter
   H+ [unknownCompartment2] + L-Leucine [unknownCompartment2] → H+ [unknownCompartment1] + L-Leucine [unknownCompartment1]

60. Isoleucine transporter
   H+ [unknownCompartment2] + L-Isoleucine [unknownCompartment2] → H+ [unknownCompartment1] + L-Isoleucine [unknownCompartment1]

61. Methionine transporter
   H+ [unknownCompartment2] + L-Methionine [unknownCompartment2] → H+ [unknownCompartment1] + L-Methionine [unknownCompartment1]

62. Alanine transporter
   H+ [unknownCompartment2] + L-Alanine [unknownCompartment2] → H+ [unknownCompartment1] + L-Alanine [unknownCompartment1]

63. Arginine transporter
   H+ [unknownCompartment2] + L-Arginine [unknownCompartment2] → H+ [unknownCompartment1] + L-Arginine [unknownCompartment1]

64. Aspartate transporter
   H+ [unknownCompartment2] + L-Aspartate [unknownCompartment2] ⇌ H+ [unknownCompartment1] + L-Aspartate [unknownCompartment1]

65. Asparagine transporter
   H+ [unknownCompartment2] + L-Asparagine [unknownCompartment2] → H+ [unknownCompartment1] + L-Asparagine [unknownCompartment1]

66. Cysteine transporter
   H+ [unknownCompartment2] + L-Cysteine [unknownCompartment2] ⇌ H+ [unknownCompartment1] + L-Cysteine [unknownCompartment1]

67. Glutamate transporter
   H+ [unknownCompartment2] + L-Glutamate [unknownCompartment2] → H+ [unknownCompartment1] + L-Glutamate [unknownCompartment1]

68. Phenylalanine transporter
   H+ [unknownCompartment2] + L-Phenylalanine [unknownCompartment2] → H+ [unknownCompartment1] + L-Phenylalanine [unknownCompartment1]

69. Serine transporter
   H+ [unknownCompartment2] + L-Serine [unknownCompartment2] → H+ [unknownCompartment1] + L-Serine [unknownCompartment1]

70. Tryptophan transporter
   H+ [unknownCompartment2] + L-Tryptophan [unknownCompartment2] → H+ [unknownCompartment1] + L-Tryptophan [unknownCompartment1]

71. Tyrosine transporter
   H+ [unknownCompartment2] + L-Tyrosine [unknownCompartment2] → H+ [unknownCompartment1] + L-Tyrosine [unknownCompartment1]

72. Glycine transporter
   H+ [unknownCompartment2] + L-Glycine [unknownCompartment2] → H+ [unknownCompartment1] + Glycine [unknownCompartment1]

73. Histidine transporter
   H+ [unknownCompartment2] + L-Histidine [unknownCompartment2] → H+ [unknownCompartment1] + L-Histidine [unknownCompartment1]

74. succinate transporter inout via proton symport
   H+ [unknownCompartment2] + Succinate [unknownCompartment2] → H+ [unknownCompartment1] + Succinate [unknownCompartment1]

75. Riboflavin transporter
   H+ [unknownCompartment2] + Riboflavin [unknownCompartment2] → Riboflavin [unknownCompartment1] + H+ [unknownCompartment1]

76. Maltose transporter
   H+ [unknownCompartment2] + Maltose [unknownCompartment2] → H+ [unknownCompartment1] + Maltose [unknownCompartment1]

77. 2-methylbutanol transporter
   2-methylbutanol [unknownCompartment1] ⇌ 2-methyl butanol [unknownCompartment2]

78. Maltose transporter
   Diacetyl [unknownCompartment1] ⇌ Diacetyl [unknownCompartment2]

79. Exopolysaccharide export
   Dextran [unknownCompartment1] → Dextran [unknownCompartment2]

80. Na+/xyloside symporter related transporter
   Sodium ion [unknownCompartment2] + beta-D-Xyloside [unknownCompartment2] → Sodium ion [unknownCompartment1] + beta-D-Xyloside [unknownCompartment1]

81. Sodium/proton antiporter
   H+ [unknownCompartment2] + Sodium ion [unknownCompartment1] → H+ [unknownCompartment1] + Sodium ion [unknownCompartment2]

82. Na+/Citrate symporter
   Sodium ion [unknownCompartment2] + L-Citrate [unknownCompartment2] → Sodium ion [unknownCompartment1] + L-Citrate [unknownCompartment1]

83. Na+/malate symporter
   Sodium ion [unknownCompartment2] + L-Malate [unknownCompartment2] → L-Malate [unknownCompartment1] + Sodium ion [unknownCompartment1]

84. Galactose sodium symporter
   Sodium ion [unknownCompartment2] + D-Galactose [unknownCompartment2] → D-Galactose [unknownCompartment1] + Sodium ion [unknownCompartment1]

85. lactose sodium symporter
   Sodium ion [unknownCompartment2] + Lactose [unknownCompartment2] → Lactose [unknownCompartment1] + Sodium ion [unknownCompartment1]

86. ABC transporter of L-proline
   H2O [unknownCompartment1] + ATP [unknownCompartment1] + L-Proline [unknownCompartment2] → ADP [unknownCompartment1] + H+ [unknownCompartment1] + Phosphate [unknownCompartment1] + L-Proline [unknownCompartment1]

87. L proline transport out via proton antiport
   L-Proline [unknownCompartment1] + H+ [unknownCompartment2] → H+ [unknownCompartment1] + L-Proline [unknownCompartment2]

88. Threonine efflux protein
   L-Threonine [unknownCompartment1] → L-threonine [unknownCompartment2]

89. Threonine transporter
   H+ [unknownCompartment2] + L-threonine [unknownCompartment2] → H+ [unknownCompartment1] + L-Threonine [unknownCompartment1]